One subsystem of blankName (saracardoso/Metabolic_Models), a genome-scale metabolic model of Homo sapiens: 10 reactions and 13 genes.

1. MAR00806, EC 2.4.1.79
   globotriaosylceramide + UDP-N-acetyl-D-galactosamine → globoside + H+ + UDP  (lysosome)
   Genes: B3GALNT1 Closed in the default model.

2. MAR00801, EC 2.4.1.228
   LacCer pool + UDP-galactose → globotriaosylceramide + H+ + UDP  (cytosol)
   Genes: A4GALT Closed in the default model.

3. MAR00803, EC 3.2.1.22
   globotriaosylceramide + H2O → galactose + LacCer pool  (cytosol)
   Genes: GLA

4. MAR00805, EC 2.4.1.79
   globotriaosylceramide + UDP-N-acetyl-D-galactosamine → globoside + H+ + UDP  (cytosol)
   Genes: B3GALNT1 Closed in the default model.

5. MAR00807, EC 3.2.1.52
   globoside + H2O → globotriaosylceramide + N-acetylgalactosamine  (cytosol)
   Genes: HEXB or HEXD or HEXA

6. MAR00809, EC 2.4.1.-
   globoside + UDP-galactose → galactosylgloboside + H+ + UDP  (cytosol)
   Genes: B3GALT5

7. MAR00812, EC 2.4.99.4
   CMP-N-acetylneuraminate + galactosylgloboside → CMP + monosialylgalactosylgloboside  (cytosol)
   Genes: ST3GAL1 or ST3GAL4 or ST3GAL2

8. MAR00814, EC 2.4.99.8
   monosialylgalactosylgloboside + UDP-N-acetyl-D-galactosamine → H+ + UDP + V3(NeuAc)2-Gb5Cer  (cytosol)
   Genes: ST8SIA1

9. MAR00810, EC 2.4.1.88
   globoside + UDP-N-acetyl-D-galactosamine → H+ + IV3GalNAca-Gb4Cer + UDP  (cytosol)
   Genes: GBGT1

10. MAR00811, EC 3.2.1.49
   H2O + IV3GalNAca-Gb4Cer → globoside + N-acetylgalactosamine  (cytosol)
   Genes: NAGA

Genes: A4GALT, GLA, B3GALNT1, HEXB, HEXD, HEXA, B3GALT5, GBGT1, NAGA, ST3GAL1, ST3GAL4, ST3GAL2, ST8SIA1

Subsystem: Glycosphingolipid biosynthesis-globo series